Gut microbiome atlas model msp_0904: Reactions with no subsystem (part 2 of 2)
Organism: Ruminococcaceae bacterium UBA5891 (metagenomic species pangenome msp_0904)
386 reactions.

192. murein D,D-carboxypeptidase (murein5px4px4p) (periplasm), EC 3.4.16.4
   H2O + three disacharide linked murein units (pentapeptide crosslinked tetrapeptide (A2pm->D-ala) tetrapeptide corsslinked tetrapeptide (A2pm->D-ala)) (middle of chain) ⇌ D-Alanine + three disacharide linked murein units (tetrapeptide crosslinked tetrapeptide (A2pm->D-ala) & tetrapeptide corsslinked tetrapeptide (A2pm->D-ala)) (middle of chain)  (cytosol)

193. murein D,D-carboxypeptidase (murein5p5p) (periplasm), EC 3.4.16.4
   H2O + two linked disacharide pentapeptide murein units (uncrosslinked, middle of chain) ⇌ D-Alanine + two linked disacharide pentapeptide and tetrapeptide murein units (uncrosslinked, middle of chain)  (cytosol)

194. murein D,D-carboxypeptidase (murein5p4p) (periplasm), EC 3.4.16.4
   H2O + two linked disacharide pentapeptide and tetrapeptide murein units (uncrosslinked, middle of chain) ⇌ D-Alanine + two linked disacharide tetrapeptide murein units (uncrosslinked, middle of chain)  (cytosol)

195. murein D,D-carboxypeptidase (murein5p3p) (periplasm), EC 3.4.16.4
   H2O + two linked disacharide pentapeptide and tripeptide murein units (uncrosslinked, middle of chain) ⇌ D-Alanine + two linked disacharide tetrapeptide and tripeptide murein units (uncrosslinked, middle of chain)  (cytosol)

196. murein L,D-carboxypeptidase (murein4p4p) (periplasm), EC 3.4.17.13
   H2O + two linked disacharide tetrapeptide murein units (uncrosslinked, middle of chain) ⇌ D-Alanine + two linked disacharide tetrapeptide and tripeptide murein units (uncrosslinked, middle of chain)  (cytosol)

197. murein L,D-carboxypeptidase (murein4p3p) (periplasm), EC 3.4.17.13
   H2O + two linked disacharide tetrapeptide and tripeptide murein units (uncrosslinked, middle of chain) ⇌ D-Alanine + two linked disacharide tripeptide murein units (uncrosslinked, middle of chain)  (cytosol)

198. D-alanine-poly(phosphoribitol) ligase, EC 6.1.1.13
   45 ATP + 45 D-Alanine + Prenol-45n teichoic acid → 45 PPi + 45 AMP + Prenol-45n teichoic acid-alanine substituted  (cytosol)

199. murein D,D-endopeptidase (murein5px4p) (periplasm)
   H2O + two disacharide linked murein units, pentapeptide crosslinked tetrapeptide (A2pm->D-ala) (middle of chain) ⇌ two linked disacharide pentapeptide and tetrapeptide murein units (uncrosslinked, middle of chain)  (cytosol)

200. nitric oxide, NAD(P)H2:oxygen oxidoreductase, EC 1.14.12.17
   NADH + 2 O2 + 2 NO → NAD + H+ + 2 Nitrate  (cytosol)

201. nitric oxide, NADPH2:oxygen oxidoreductase, EC 1.14.12.17
   NADPH + 2 O2 + 2 NO → NADP + H+ + 2 Nitrate  (cytosol)

202. L-iditol:NAD+ 2-oxidoreductase, EC 1.1.1.14
   NADH + H+ + L-Sorbose → NAD + L-Iditol  (cytosol)

203. 5'-ribonucleotide phosphohydrolase, EC 3.1.3.5
   H2O + 5'-Ribonucleotide → Phosphate + H+ + Ribonucleoside  (cytosol)

204. FACOAL140(ISO), EC 6.2.1.3
   ATP + CoA + H+ + fa1 → PPi + AMP + fa1coa  (cytosol)

205. FACOAL150(anteiso), EC 6.2.1.3
   ATP + CoA + H+ + fa4 → PPi + AMP + fa4coa  (cytosol)

206. FACOAL150(ISO), EC 6.2.1.3
   ATP + CoA + H+ + fa3 → PPi + AMP + fa3coa  (cytosol)

207. FACOAL160(ISO), EC 6.2.1.3
   ATP + CoA + H+ + fa6 → PPi + AMP + fa6coa  (cytosol)

208. FACOAL170(anteiso), EC 6.2.1.3
   ATP + CoA + H+ + fa12 → PPi + AMP + fa12coa  (cytosol)

209. FACOAL170(ISO), EC 6.2.1.3
   ATP + CoA + H+ + fa11 → PPi + AMP + fa11coa  (cytosol)

210. cysteine synthase (Thiosulfate), EC 4.2.99.8, 2.5.1.47, 2.5.1.49
   H2S2O3 + O-Acetyl-L-serine + trdrd → Acetate + Sulfite + L-Cysteine + trdox  (cytosol)

211. Chloride:hydrogen-peroxide oxidoreductase, EC 1.11.1.10
   H2O2 + 2 Cl- + 2 RH ⇌ 2 H2O + 2 RCl  (cytosol)

212. chloride:hydrogen-peroxide oxidoreductase, EC 1.11.1.10
   H2O2 + Cl- + RH ⇌ 2 H2O + RCl  (cytosol)

213. rxn05778, EC 1.4.1.1, 1.4.1.2, 1.4.1.3, 1.4.1.4, 1.4.1.5, 1.4.1.7, 1.4.1.8, 1.4.1.9, 1.4.1.10, 1.4.1.12, 1.4.1.15, 1.4.1.19, 1.4.1.20
   NADH + NH3 + 2-Oxo acid → H2O + NAD + alpha-Amino acid  (cytosol)

214. rxn05779, EC 1.4.1.1, 1.4.1.2, 1.4.1.3, 1.4.1.4, 1.4.1.5, 1.4.1.7, 1.4.1.8, 1.4.1.9, 1.4.1.10, 1.4.1.12, 1.4.1.15, 1.4.1.19, 1.4.1.20
   NADPH + NH3 + 2-Oxo acid → H2O + NADP + alpha-Amino acid  (cytosol)

215. Secondary_alcohol:NAD+ oxidoreductase, EC 1.1.1.1
   NADH + H+ + Ketone → NAD + Secondary alcohol  (cytosol)

216. primary_alcohol:NADP+ oxidoreductase, EC 1.1.1.2, 1.1.1.71
   NADPH + H+ + RCHO → NADP + 1-Alcohol  (cytosol)

217. Orthophosphoric-monoester phosphohydrolase (alkaline optimum), EC 3.1.3.1, 3.1.3.2
   H2O + Phosphate monoester → Phosphate + Alcohol + H+  (cytosol)

218. Dethiobiotin:sulfur sulfurtransferase, EC 2.8.1.6
   2 S-Adenosyl-L-methionine + S + Dethiobiotin → 2 L-Methionine + BIOT + 2 5'-Deoxyadenosine  (cytosol)

219. Formate acetyltransferase-glycine, EC 1.97.1.4
   S-Adenosyl-L-methionine + Dihydroflavodoxin + [Formate C-acetyltransferase]-glycine ⇌ L-Methionine + 5'-Deoxyadenosine + Flavodoxin semiquinone + [Formate C-acetyltransferase]-glycin-2-yl radical  (cytosol)

220. 2-Lysophosphatidylcholine acylhydrolase, EC 3.1.1.5
   2 H2O + Lecithin → 2 Carboxylic acid + 2 H+ + Glycerophosphocholine  (cytosol)

221. triacylglycerol acylhydrolase, EC 3.1.1.3, 3.1.1.34, 3.1.1.79
   H2O + Triglyceride → Carboxylic acid + H+ + 1,2-Diacyl-sn-glycerol  (cytosol)

222. 1,2-Diacyl-sn-glycerol acylhydrolase, EC 3.1.1.3
   H2O + 1,2-Diacyl-sn-glycerol → Carboxylic acid + H+ + 2-Glyceride  (cytosol)

223. NADH:ubiquinone oxidoreductase, EC 1.6.5.3
   NADH + H+ + Q → NAD + QH2  (cytosol)

224. rxn06285, EC 2.1.1.72
   S-Adenosyl-L-methionine + DNA adenine → S-Adenosyl-homocysteine + H+ + DNA 6-methylaminopurine  (cytosol)

225. S-Adenosyl-L-methionine:DNA-cytosine N-methyltransferase, EC 2.1.1.113
   S-Adenosyl-L-methionine + DNA cytosine → S-Adenosyl-homocysteine + H+ + DNA N4-methylcytosine  (cytosol)

226. tRNA-uridine uracilmutase, EC 5.4.99.12
   tRNA uridine → tRNA pseudouridine  (cytosol)

227. ATP:myosin-light-chain O-phosphotransferase, EC 2.7.11.18
   ATP + Myosin light chain → ADP + Myosin light chain phosphate  (cytosol)

228. alpha-L-fucoside fucohydrolase, EC 3.2.1.51
   H2O + alpha-L-Fucoside → Alcohol + L-Fucose  (cytosol)

229. 6-Phospho-beta-D-galactoside 6-phosphogalactohydrolase, EC 3.2.1.85
   H2O + 6-Phospho-beta-D-galactoside → Alcohol + 6-Phospho-D-galactose  (cytosol)

230. rxn06394, EC 3.2.1.18
   H2O + GM3 → Neu5Ac + LacCer  (cytosol)

231. 5,10-Methylenetetrahydrofolate:tRNA-UpsiC, EC 2.1.1.74
   5-10-Methylenetetrahydrofolate + FADH2 + tRNA UpsiC → FAD + Tetrahydrofolate + tRNA TpsiC  (cytosol)

232. tRNA-guanine:queuine tRNA-ribosyltransferase, EC 2.4.2.29
   Base Q + tRNA guanine → H+ + Guanine + tRNA queuine  (cytosol)

233. (S)-2-haloacid halidohydrolase, EC 3.8.1.2, 3.8.1.10
   H2O + (S)-2-Haloacid ⇌ 2 H+ + Halide + (R)-2-Hydroxyacid  (cytosol)

234. UDPglucose:poly(glycerol-phosphate) alpha-D-glucosyltransferase, EC 2.4.1.52
   UDP-glucose + (Glycerophosphate)n ⇌ UDP + alpha-D-Glucosylpoly(glycerol phosphate)  (cytosol)

235. GDP-L-fucose:beta-D-galactosyl-R 2-fucosyltransferase, EC 2.4.1.69
   GDP-L-fucose + beta-D-Galactosyl-R ⇌ GDP + alpha-L-Fucosyl-1,2-beta-D-galactosyl-R  (cytosol)

236. S-(2-Hydroxyacyl)glutathione hydrolase, EC 3.1.2.6
   H2O + S-(2-Hydroxyacyl)glutathione → GSH + 2-Hydroxy carboxylate  (cytosol)

237. Aminoacyl-tRNA aminoacylhydrolase, EC 3.1.1.29
   H2O + N-Substituted aminoacyl-tRNA → H+ + tRNA + N-Substituted amino acid  (cytosol)

238. 2'-Deoxyribonucleoside triphosphate:oxydized-thioredoxin, EC 1.17.4.2
   Ribonucleoside triphosphate + trdrd → H2O + 2'-Deoxyribonucleoside triphosphate + trdox  (cytosol)

239. biotin-carboxyl-carrier-protein:carbon-dioxide ligase (ADP-forming), EC 6.3.4.14
   ATP + H2CO3 + Holo-[carboxylase] ⇌ ADP + Phosphate + H+ + Carboxybiotin-carboxyl-carrier protein  (cytosol)

240. Digalactosyl-diacylglycerol galactohydrolase, EC 3.2.1.22
   H2O + DGDG → Galactose + MGDG  (cytosol)

241. rxn06760, EC 3.2.1.18
   H2O + GD1a → Neu5Ac + GM1  (cytosol)

242. D-Galactosyl-N-acetyl-D-galactosaminyl-(N-acetylneuraminyl)-D-, EC 3.2.1.23
   H2O + GM1 → Galactose + GM2  (cytosol)

243. rxn06752, EC 3.2.1.18
   H2O + GM2 → Neu5Ac + GA2  (cytosol)

244. Cyanoglycoside glucohydrolase, EC 3.2.1.21
   H2O + Cyanoglycoside → D-Glucose + Cyanohydrin  (cytosol)

245. rxn06889, EC 1.1.1.1
   cis-3-Chloro-2-propene-1-ol → 2 H+ + cis-3-Chloroallyl aldehyde  (cytosol)

246. Formyl-L-methionyl peptide amidohydrolase, EC 3.5.1.88
   H2O + Formyl-L-methionyl peptide ⇌ Formate + H+ + Methionyl peptide  (cytosol)

247. rubredoxin:superoxide oxidoreductase, EC 1.15.1.2
   2 H+ + O2- + Reduced rubredoxin ⇌ H2O2 + Oxidized rubredoxin  (cytosol)

248. rxn07056, EC 3.5.1.1, 3.5.1.2, 3.5.1.3, 3.5.1.4, 3.5.1.5, 3.5.1.6, 3.5.1.12, 3.5.1.19, 3.5.1.20, 3.5.1.29, 3.5.1.30, 3.5.1.35, 3.5.1.38, 3.5.1.42, 3.5.1.43, 3.5.1.44
   H2O + Amide → NH3 + Carboxylic acid  (cytosol)

249. rxn07846, EC 4.6.1.-
   2 GTP ⇌ 2 PPi + cdiGMP  (cytosol)

250. cyclic bis(3->5')diguanylate 3-guanylylhydrolase, EC 3.1.4.52
   H2O + cdiGMP ⇌ 5'-Phosphoguanylyl(3'->5')guanosine  (cytosol)

251. 3-oxoacyl-[acyl-carrier-protein] reductase (n-C12:1), EC 1.1.1.100
   NADPH + H+ + 3-oxo-cis-dodec-5-enoyl-[acyl-carrier protein] → NADP + (R)-3-hydroxy-cis-dodec-5-enoyl-[acyl-carrier protein]  (cytosol)

252. 3-oxoacyl-[acyl-carrier-protein] reductase (n-C14:1), EC 1.1.1.100
   NADPH + H+ + 3-oxo-cis-myristol-7-eoyl-[acyl-carrier protein] → NADP + (R)-3-hydroxy-cis-myristol-7-eoyl-[acyl-carrier protein]  (cytosol)

253. 3-oxoacyl-[acyl-carrier-protein] reductase (n-C16:1), EC 1.1.1.100
   NADPH + H+ + 3-oxo-cis-palm-9-eoyl-[acyl-carrier protein] → NADP + (R)-3-hydroxy-cis-palm-9-eoyl-[acyl-carrier protein]  (cytosol)

254. 3-oxoacyl-[acyl-carrier-protein] reductase (n-C18:0), EC 1.1.1.100
   NADPH + H+ + 3-Oxooctadecanoyl-[acyl-carrier protein] → NADP + R-3-Hydroxyoctadecanoyl-acyl-carrierprotein-  (cytosol)

255. 3-oxoacyl-[acyl-carrier-protein] reductase (n-C18:1), EC 1.1.1.100
   NADPH + H+ + 3-oxo-cis-vacc-11-enoyl-[acyl-carrier protein] → NADP + (R)-3-hydroxy-cis-vacc-11-enoyl-[acyl-carrier protein]  (cytosol)

256. 3-oxoacyl-[acyl-carrier-protein] reductase (n-C4:0), EC 1.1.1.100
   NADPH + H+ + Acetoacetyl-ACP → NADP + (R)-3-Hydroxyacyl-[acyl-carrier protein]  (cytosol)

257. Arbutin 6-phosphate glucohydrolase, EC 3.2.1.86
   H2O + Arbutin-6P → D-glucose-6-phosphate + Quinol  (cytosol)

258. Biotin synthase, EC 2.8.1.6
   S-Adenosyl-L-methionine + S + Dethiobiotin → L-Methionine + H+ + BIOT + 5'-Deoxyadenosine  (cytosol)

259. diacylglycerol kinase (n-C12:0), EC 2.7.1.107
   ATP + 1,2-Diacyl-sn-glycerol didodecanoyl → ADP + 1,2-didodecanoyl-sn-glycerol 3-phosphate  (cytosol)

260. diacylglycerol kinase (n-C14:0), EC 2.7.1.107
   ATP + 1,2-Diacyl-sn-glycerol ditetradecanoyl → ADP + 1,2-ditetradecanoyl-sn-glycerol 3-phosphate  (cytosol)

261. diacylglycerol kinase (n-C14:1), EC 2.7.1.107
   ATP + 1,2-Diacyl-sn-glycerol ditetradec-7-enoyl → ADP + 1,2-ditetradec-7-enoyl-sn-glycerol 3-phosphate  (cytosol)

262. diacylglycerol kinase (n-C16:0), EC 2.7.1.107
   ATP + 1,2-Diacyl-sn-glycerol dihexadecanoyl → ADP + 1,2-dihexadecanoyl-sn-glycerol 3-phosphate  (cytosol)

263. diacylglycerol kinase (n-C16:1), EC 2.7.1.107
   ATP + 1,2-Diacyl-sn-glycerol dihexadec-9-enoyl → ADP + 1,2-dihexadec-9-enoyl-sn-glycerol 3-phosphate  (cytosol)

264. diacylglycerol kinase (n-C18:0), EC 2.7.1.107
   ATP + 1,2-Diacyl-sn-glycerol dioctadecanoyl → ADP + 1,2-dioctadecanoyl-sn-glycerol 3-phosphate  (cytosol)

265. diacylglycerol kinase (n-C18:1), EC 2.7.1.107
   ATP + 1,2-Diacyl-sn-glycerol dioctadec-11-enoyl → ADP + 1,2-dioctadec-11-enoyl-sn-glycerol 3-phosphate  (cytosol)

266. fatty-acid-CoA ligase (decanoate transport via vectoral Co-A coupling), EC 6.2.1.3
   ATP + CoA + H+ + Decanoate → PPi + AMP + Decanoyl-CoA  (cytosol)

267. fatty-acid-CoA ligase (hexanoate transport via vectoral Co-A coupling), EC 6.2.1.3
   ATP + CoA + H+ + Hexanoate → PPi + AMP + Hexanoyl-CoA  (cytosol)

268. fatty-acid-CoA ligase (octanoate transport via vectoral Co-A coupling), EC 6.2.1.3
   ATP + CoA + H+ + octanoate → PPi + AMP + Octanoyl-CoA  (cytosol)

269. Glycerophosphodiester phosphodiesterase (Glycerophosphoserine), EC 3.1.4.46
   H2O + Glycerophosphoserine → L-Serine + Glycerol-3-phosphate  (cytosol)

270. Lysophospholipase L1 (2-acylglycerophosphoethanolamine, n-C12:0) (periplasm), EC 3.1.1.5
   H2O + 1-Acyl-sn-glycero-3-phosphoethanolamine dodecanoyl → H+ + Glycerophosphoethanolamine + ddca  (cytosol)

271. Lysophospholipase L1 (2-acylglycerophosphoethanolamine, n-C14:0) (periplasm), EC 3.1.1.5
   H2O + 1-Acyl-sn-glycero-3-phosphoethanolamine tetradecanoyl → H+ + Glycerophosphoethanolamine + Myristic acid  (cytosol)

272. Lysophospholipase L1 (2-acylglycerophosphoethanolamine, n-C14:1) (periplasm), EC 3.1.1.5
   H2O + 1-Acyl-sn-glycero-3-phosphoethanolamine tetradec-7-enoyl → H+ + Glycerophosphoethanolamine + tetradecenoate  (cytosol)

273. Lysophospholipase L1 (2-acylglycerophosphoethanolamine, n-C16:0) (periplasm), EC 3.1.1.5
   H2O + 1-Acyl-sn-glycero-3-phosphoethanolamine hexadecanoyl → H+ + Palmitate + Glycerophosphoethanolamine  (cytosol)

274. Lysophospholipase L1 (2-acylglycerophosphoethanolamine, n-C16:1) (periplasm), EC 3.1.1.5
   H2O + 1-Acyl-sn-glycero-3-phosphoethanolamine hexadec-9-enoyl → H+ + Glycerophosphoethanolamine + hexadecenoate  (cytosol)

275. Lysophospholipase L1 (2-acylglycerophosphoethanolamine, n-C18:0) (periplasm), EC 3.1.1.5
   H2O + H+ + L-2-Lysophosphatidylethanolamine → Glycerophosphoethanolamine + ocdca  (cytosol)

276. Lysophospholipase L1 (2-acylglycerophosphoethanolamine, n-C18:1) (periplasm), EC 3.1.1.5
   H2O + L-2-Lysophosphatidylethanolamine → H+ + Glycerophosphoethanolamine + octadecenoate  (cytosol)

277. Lysophospholipase L1 (2-acylglycerophosphoglycerol, n-C12:0) (periplasm), EC 3.1.1.5
   H2O + 1-Acyl-sn-glycero-3-phosphoglycerol dodecanoyl → H+ + ddca + Glycerophosphoglycerol  (cytosol)

278. Glycerophosphodiester phosphodiesterase (Glycerophosphoglycerol), EC 3.1.4.46
   H2O + Glycerophosphoglycerol → Glycerol-3-phosphate + Glycerol  (cytosol)

279. Lysophospholipase L1 (2-acylglycerophosphoglycerol, n-C14:0) (periplasm), EC 3.1.1.5
   H2O + 1-Acyl-sn-glycero-3-phosphoglycerol tetradecanoyl → H+ + Glycerophosphoglycerol + Myristic acid  (cytosol)

280. Lysophospholipase L1 (2-acylglycerophosphoglycerol, n-C14:1) (periplasm), EC 3.1.1.5
   H2O + 1-Acyl-sn-glycero-3-phosphoglycerol tetradec-7-enoyl → H+ + Glycerophosphoglycerol + tetradecenoate  (cytosol)

281. Lysophospholipase L1 (2-acylglycerophosphoglycerol, n-C16:0) (periplasm), EC 3.1.1.5
   H2O + 1-Acyl-sn-glycero-3-phosphoglycerol hexadecanoyl → H+ + Palmitate + Glycerophosphoglycerol  (cytosol)

282. Lysophospholipase L1 (2-acylglycerophosphoglycerol, n-C16:1) (periplasm), EC 3.1.1.5
   H2O + 1-Acyl-sn-glycero-3-phosphoglycerol hexadec-9-enoyl → H+ + Glycerophosphoglycerol + hexadecenoate  (cytosol)

283. Lysophospholipase L1 (2-acylglycerophosphoglycerol, n-C18:0) (periplasm), EC 3.1.1.5
   H2O + 1-Acyl-sn-glycero-3-phosphoglycerol octadecanoyl → H+ + ocdca + Glycerophosphoglycerol  (cytosol)

284. Lysophospholipase L1 (2-acylglycerophosphoglycerol, n-C18:1) (periplasm), EC 3.1.1.5
   H2O + 1-Acyl-sn-glycero-3-phosphoglycerol octadec-11-enoyl → H+ + Glycerophosphoglycerol + octadecenoate  (cytosol)

285. Lysophospholipase L2 (2-acylglycerophosphotidate, n-C12:0), EC 3.1.1.5
   H2O + 2-dodecanoyl-sn-glycerol 3-phosphate → H+ + Glycerol-3-phosphate + ddca  (cytosol)

286. Lysophospholipase L2 (2-acylglycerophosphotidate, n-C14:0), EC 3.1.1.5
   H2O + 2-tetradecanoyl-sn-glycerol 3-phosphate → H+ + Glycerol-3-phosphate + Myristic acid  (cytosol)

287. Lysophospholipase L2 (2-acylglycerophosphotidate, n-C14:1), EC 3.1.1.5
   H2O + 2-tetradec-7-enoyl-sn-glycerol 3-phosphate → H+ + Glycerol-3-phosphate + tetradecenoate  (cytosol)

288. Lysophospholipase L2 (2-acylglycerophosphotidate, n-C16:0), EC 3.1.1.5
   H2O + 2-hexadecanoyl-sn-glycerol 3-phosphate → H+ + Glycerol-3-phosphate + Palmitate  (cytosol)

289. Lysophospholipase L2 (2-acylglycerophosphotidate, n-C16:1), EC 3.1.1.5
   H2O + 2-hexadec-9-enoyl-sn-glycerol 3-phosphate → H+ + Glycerol-3-phosphate + hexadecenoate  (cytosol)

290. Lysophospholipase L2 (2-acylglycerophosphotidate, n-C18:0), EC 3.1.1.5
   H2O + 2-octadecanoyl-sn-glycerol 3-phosphate → H+ + Glycerol-3-phosphate + ocdca  (cytosol)

291. Lysophospholipase L2 (2-acylglycerophosphotidate, n-C18:1), EC 3.1.1.5
   H2O + 2-octadec-11-enoyl-sn-glycerol 3-phosphate → H+ + Glycerol-3-phosphate + octadecenoate  (cytosol)

292. Lysophospholipase L2 (2-acylglycerophosphoethanolamine, n-C12:0), EC 3.1.1.5
   H2O + 2-Acyl-sn-glycero-3-phosphoethanolamine dodecanoyl → H+ + Glycerophosphoethanolamine + ddca  (cytosol)

293. Lysophospholipase L2 (2-acylglycerophosphoethanolamine, n-C14:0), EC 3.1.1.5
   H2O + 2-Acyl-sn-glycero-3-phosphoethanolamine tetradecanoyl → H+ + Glycerophosphoethanolamine + Myristic acid  (cytosol)

294. Lysophospholipase L2 (2-acylglycerophosphoethanolamine, n-C14:1), EC 3.1.1.5
   H2O + 2-Acyl-sn-glycero-3-phosphoethanolamine tetradec-7-enoyl → H+ + Glycerophosphoethanolamine + tetradecenoate  (cytosol)

295. Lysophospholipase L2 (2-acylglycerophosphoethanolamine, n-C16:0), EC 3.1.1.5
   H2O + 2-Acyl-sn-glycero-3-phosphoethanolamine (n-C16:0) → H+ + Palmitate + Glycerophosphoethanolamine  (cytosol)

296. Lysophospholipase L2 (2-acylglycerophosphoethanolamine, n-C16:1), EC 3.1.1.5
   H2O + 2-Acyl-sn-glycero-3-phosphoethanolamine hexadec-9-enoyl → H+ + Glycerophosphoethanolamine + hexadecenoate  (cytosol)

297. Lysophospholipase L2 (2-acylglycerophosphoethanolamine, n-C18:0), EC 3.1.1.5
   H2O + 2-Acyl-sn-glycero-3-phosphoethanolamine (n-C18:0) → H+ + Glycerophosphoethanolamine + ocdca  (cytosol)

298. Lysophospholipase L2 (2-acylglycerophosphoethanolamine, n-C18:1), EC 3.1.1.5
   H2O + 2-Acyl-sn-glycero-3-phosphoethanolamine octadec-11-enoyl → H+ + Glycerophosphoethanolamine + octadecenoate  (cytosol)

299. Lysophospholipase L2 (2-acylglycerophosphoglycerol, n-C12:0), EC 3.1.1.5
   H2O + 2-Acyl-sn-glycero-3-phosphoglycerol dodecanoyl → H+ + ddca + Glycerophosphoglycerol  (cytosol)

300. Lysophospholipase L2 (2-acylglycerophosphoglycerol, n-C14:0), EC 3.1.1.5
   H2O + 2-Acyl-sn-glycero-3-phosphoglycerol tetradecanoyl → H+ + Glycerophosphoglycerol + Myristic acid  (cytosol)

301. Lysophospholipase L2 (2-acylglycerophosphoglycerol, n-C14:1), EC 3.1.1.5
   H2O + 2-Acyl-sn-glycero-3-phosphoglycerol tetradec-7-enoyl → H+ + Glycerophosphoglycerol + tetradecenoate  (cytosol)

302. Lysophospholipase L2 (2-acylglycerophosphoglycerol, n-C16:0), EC 3.1.1.5
   H2O + 2-Acyl-sn-glycero-3-phosphoglycerol hexadecanoyl → H+ + Palmitate + Glycerophosphoglycerol  (cytosol)

303. Lysophospholipase L2 (2-acylglycerophosphoglycerol, n-C16:1), EC 3.1.1.5
   H2O + 2-Acyl-sn-glycero-3-phosphoglycerol hexadec-9-enoyl → H+ + Glycerophosphoglycerol + hexadecenoate  (cytosol)

304. Lysophospholipase L2 (2-acylglycerophosphoglycerol, n-C18:0), EC 3.1.1.5
   H2O + 2-Acyl-sn-glycero-3-phosphoglycerol octadecanoyl → H+ + ocdca + Glycerophosphoglycerol  (cytosol)

305. Lysophospholipase L2 (2-acylglycerophosphoglycerol, n-C18:1), EC 3.1.1.5
   H2O + 2-Acyl-sn-glycero-3-phosphoglycerol octadec-11-enoyl → H+ + Glycerophosphoglycerol + octadecenoate  (cytosol)

306. Lysyl-tRNA synthetase, EC 6.1.1.6
   ATP + L-Lysine + H+ + tRNA(Lys) → PPi + AMP + L-Lysine-tRNA (Lys)  (cytosol)

307. murein L,D-carboxypeptidase (murein5px4p) (periplasm), EC 3.4.17.13
   H2O + two disacharide linked murein units, pentapeptide crosslinked tetrapeptide (A2pm->D-ala) (middle of chain) ⇌ Ala-Ala + two disacharide linked murein units, tripeptide crosslinked tetrapeptide (A2pm->D-ala) (middle of chain)  (cytosol)

308. murein L,D-carboxypeptidase (murein5p5p) (periplasm), EC 3.4.17.13
   H2O + two linked disacharide pentapeptide murein units (uncrosslinked, middle of chain) ⇌ Ala-Ala + two linked disacharide pentapeptide and tripeptide murein units (uncrosslinked, middle of chain)  (cytosol)

309. murein L,D-carboxypeptidase (murein5px3p) (periplasm), EC 3.4.17.13
   H2O + two disacharide linked murein units, pentapeptide corsslinked tripeptide (A2pm->A2pm) (middle of chain) ⇌ Ala-Ala + two disacharide linked murein units, tripeptide crosslinked tripeptide (A2pm->A2pm) (middle of chain)  (cytosol)

310. 5'-nucleotidase (dIMP), EC 3.1.3.5
   H2O + dIMP → Phosphate + H+ + Deoxyinosine  (cytosol)

311. Nucleoside triphosphate tripolyhydrolase, EC 3.1.5.1
   H2O + GTP → H+ + Guanosine + Triphosphate  (cytosol)

312. UDP-N-acetyl-D-glucosamine pyrophosphohydrolase (periplasm), EC 3.6.1.45
   H2O + UDP-N-acetylglucosamine → UMP + N-Acetyl-D-glucosamine1-phosphate  (cytosol)

313. UDPgalactose pyrophosphohydrolase, EC 3.6.1.45
   H2O + UDP-galactose → UMP + D-Galactose 1-phosphate  (cytosol)

314. UDP-D-glucuronate pyrophosphohydrolase (periplasm), EC 3.6.1.45
   H2O + UDPglucuronate → UMP + D-Glucuronate 1-phosphate  (cytosol)

315. L-sorbitol dehydrogenase (L-sorbose-producing), EC 1.1.1.14
   NADH + H+ + L-Sorbose → NAD + D-Gulitol  (cytosol)

316. 1,4-alpha-glucan branching enzyme, EC 2.4.1.18
   Amylose ⇌ Glycogen  (cytosol)

317. cpd00155 phosphorylase, EC 2.4.1.1
   Phosphate + H+ + Glycogen ⇌ Glucose-1-phosphate + glycogen(n-1)  (cytosol)

318. glycogen phosphorylase, EC 2.4.1.1
   Phosphate + H+ + branching glycogen ⇌ Glucose-1-phosphate + glycogen(n-1)branch  (cytosol)

319. glycogen synthase (ADPGlc), EC 2.4.1.21
   ADPglucose + glycogen(n-1) ⇌ ADP + Glycogen  (cytosol)

320. 1,4-alpha-glucan branching enzyme (glycogen -> bglycogen), EC 2.4.1.18
   Glycogen ⇌ branching glycogen  (cytosol)

321. glutamate-5-semialdehyde dehydrogenase, EC 1.2.1.41
   NADH + L-Glutamyl 5-phosphate ⇌ NAD + Phosphate + L-Glutamate5-semialdehyde  (cytosol)

322. fatty-acid--CoA ligase (n-C26:0), peroxisomal, EC 6.2.1.3
   ATP + CoA + H+ + hexacosanoate → PPi + AMP + Hexacosanoyl-CoA  (cytosol)

323. fatty-acid--CoA ligase (n-C24:0), peroxisomal, EC 6.2.1.3
   ATP + CoA + H+ + tetracosanoate → PPi + AMP + Lignoceroyl-CoA  (cytosol)

324. fatty-acid--CoA ligase (octadecynoate), EC 6.2.1.3
   ATP + CoA + H+ + octadecynoate → PPi + AMP + Octadecynoyl-CoA  (cytosol)

325. biotin synthase, EC 2.8.1.6
   S + Dethiobiotin → 2 H+ + BIOT  (cytosol)

326. 4-amino-5-hydroxymethyl-2-methylpyrimidine synthetase
   AIR → Phosphate + Glycolaldehyde + Toxopyrimidine  (cytosol)

327. cytosine 5-methyltransferase, EC 2.1.1.37
   S-Adenosyl-L-methionine + Cytosine → S-Adenosyl-homocysteine + H+ + 5-Methylcytosine  (cytosol)

328. alpha-amylase, EC 3.2.1.1
   Starch ⇌ Dextrin  (cytosol)

329. Salicin 6-phosphate glucohydrolase, EC 3.2.1.86
   H2O + Salicin-6P → D-glucose-6-phosphate + Saligenin  (cytosol)

330. xylan 1,4-beta-xylosidase, EC 3.2.1.37
   H2O + 1,4-beta-D-Xylan ⇌ Xylose  (cytosol)

331. fatty-acid--CoA ligase (Iso-C16:1), EC 6.2.1.3
   ATP + CoA + Fatty acid (Iso-C16:1) → PPi + AMP + Iso-C16:1 CoA  (cytosol)

332. fatty-acid--CoA ligase (anteiso-C17:1), EC 6.2.1.3
   ATP + CoA + Fatty acid (Anteiso-C17:1) → PPi + AMP + Anteiso-C17:1 CoA  (cytosol)

333. fatty-acid--CoA ligase (Iso-C17:1), EC 6.2.1.3
   ATP + CoA + Fatty acid (Iso-C17:1) → PPi + AMP + Iso-C17:1 CoA  (cytosol)

334. dCMP deaminase (CMP), EC 3.5.4.12
   H2O + CMP + H+ → NH3 + UMP  (cytosol)

335. NAD kinase (GTP), EC 2.7.1.23
   NAD + GTP → NADP + GDP  (cytosol)

336. NAD kinase (dGTP), EC 2.7.1.23
   NAD + dGTP → NADP + dGDP  (cytosol)

337. NAD kinase (dTTP), EC 2.7.1.23
   NAD + TTP → NADP + dTDP  (cytosol)

338. CDP-glycerol:poly(glycerophosphate) glycerophosphotransferase, EC 2.7.8.12
   45 CDPglycerol + N-Acetyl-beta-D-mannosaminyl-1,4-N-acetyl-D- glucosaminyldiphosphoundecaprenol → 45 CMP + Prenol-45n teichoic acid  (cytosol)

339. Poly(glycerol-phosphate) alpha-glucosyltransferase, EC 2.4.1.52
   45 UDP-glucose + Prenol-45n teichoic acid → 45 UDP + Prenol-45n teichoic acid-glucose substituted  (cytosol)

340. isoheptadecanoyl-Diacylglycerol kinase, EC 2.7.1.107
   ATP + 1,2-Diisoheptadecanoyl-sn-glycerol → ADP + 1,2-diisoheptadecanoyl-sn-glycerol 3-phosphate  (cytosol)

341. anteisoheptadecanoyl-Diacylglycerol kinase, EC 2.7.1.107
   ATP + 1,2-Dianteisoheptadecanoyl-sn-glycerol → ADP + 1,2-dianteisoheptadecanoyl-sn-glycerol 3-phosphate  (cytosol)

342. isotetradecanoyl-Diacylglycerol kinase, EC 2.7.1.107
   ATP + 1,2-Diisotetradecanoyl-sn-glycerol → ADP + 1,2-diisotetradecanoyl-sn-glycerol 3-phosphate  (cytosol)

343. isopentadecanoyl-Diacylglycerol kinase, EC 2.7.1.107
   ATP + 1,2-Diisopentadecanoyl-sn-glycerol → ADP + 1,2-diisopentadecanoyl-sn-glycerol 3-phosphate  (cytosol)

344. anteisopentadecanoyl-Diacylglycerol kinase, EC 2.7.1.107
   ATP + 1,2-Dianteisopentadecanoyl-sn-glycerol → ADP + 1,2-dianteisopentadecanoyl-sn-glycerol 3-phosphate  (cytosol)

345. isohexadecanoyl-Diacylglycerol kinase, EC 2.7.1.107
   ATP + 1,2-Diisohexadecanoyl-sn-glycerol → ADP + 1,2-diisohexadecanoyl-sn-glycerol 3-phosphate  (cytosol)

346. palmitoyl-lipoteichoic acid synthesis (n=24), linked, unsubstituted, EC 2.7.8.12
   24 CDPglycerol + Diglucosyl-1,2 dipalmitoylglycerol → 24 CMP + Palmitoyllipoteichoic acid (n=24), linked, unsubstituted  (cytosol)

347. palmitoyl-lipoteichoic acid synthesis (n=24), linked, glucose substituted, EC 2.4.1.52
   24 UDP-glucose + Palmitoyllipoteichoic acid (n=24), linked, unsubstituted → 24 UDP + Palmitoyllipoteichoic acid (n=24), linked, glucose substituted  (cytosol)

348. myristoyl-lipoteichoic acid synthesis (n=24), linked, unsubstituted, EC 2.7.8.12
   24 CDPglycerol + Diglucosyl-1,2 dimyristoylglycerol → 24 CMP + Myristoyllipoteichoic acid (n=24), linked, unsubstituted  (cytosol)

349. myristoyl-lipoteichoic acid synthesis (n=24), linked, glucose substituted, EC 2.4.1.52
   24 UDP-glucose + Myristoyllipoteichoic acid (n=24), linked, unsubstituted → 24 UDP + Myristoyllipoteichoic acid (n=24), linked, glucose substituted  (cytosol)

350. stearoyl-lipoteichoic acid synthesis (n=24), linked, unsubstituted, EC 2.7.8.12
   24 CDPglycerol + Diglucosyl-1,2 distearoylglycerol → 24 CMP + Stearoyllipoteichoic acid (n=24), linked, unsubstituted  (cytosol)

351. stearoyl-lipoteichoic acid synthesis (n=24), linked, glucose substituted, EC 2.4.1.52
   24 UDP-glucose + Stearoyllipoteichoic acid (n=24), linked, unsubstituted → 24 UDP + Stearoyllipoteichoic acid (n=24), linked, glucose substituted  (cytosol)

352. isoheptadecanoyl-lipoteichoic acid synthesis (n=24), linked, unsubstituted, EC 2.7.8.12
   24 CDPglycerol + Diglucosyl-1,2 diisoheptadecanoylglycerol → 24 CMP + Isoheptadecanoyllipoteichoic acid (n=24), linked, unsubstituted  (cytosol)

353. isoheptadecanoyl-lipoteichoic acid synthesis (n=24), linked, glucose substituted, EC 2.4.1.52
   24 UDP-glucose + Isoheptadecanoyllipoteichoic acid (n=24), linked, unsubstituted → 24 UDP + Isoheptadecanoyllipoteichoic acid (n=24), linked, glucose substituted  (cytosol)

354. anteisoheptadecanoyl-lipoteichoic acid synthesis (n=24), linked, unsubstituted, EC 2.7.8.12
   24 CDPglycerol + Diglucosyl-1,2 dianteisoheptadecanoylglycerol → 24 CMP + Anteisoheptadecanoyllipoteichoic acid (n=24), linked, unsubstituted  (cytosol)

355. anteisoheptadecanoyl-lipoteichoic acid synthesis (n=24), linked, glucose substituted, EC 2.4.1.52
   24 UDP-glucose + Anteisoheptadecanoyllipoteichoic acid (n=24), linked, unsubstituted → 24 UDP + Anteisoheptadecanoyllipoteichoic acid (n=24), linked, glucose substituted  (cytosol)

356. isotetradecanoyl-lipoteichoic acid synthesis (n=24), linked, unsubstituted, EC 2.7.8.12
   24 CDPglycerol + Diglucosyl-1,2 diisotetradecanoylglycerol → 24 CMP + Isotetradecanoyllipoteichoic acid (n=24), linked, unsubstituted  (cytosol)

357. isotetradecanoyl-lipoteichoic acid synthesis (n=24), linked, glucose substituted, EC 2.4.1.52
   24 UDP-glucose + Isotetradecanoyllipoteichoic acid (n=24), linked, unsubstituted → 24 UDP + Isotetradecanoyllipoteichoic acid (n=24), linked, glucose substituted  (cytosol)

358. isopentadecanoyl-lipoteichoic acid synthesis (n=24), linked, unsubstituted, EC 2.7.8.12
   24 CDPglycerol + Diglucosyl-1,2 diisopentadecanoylglycerol → 24 CMP + Isopentadecanoyllipoteichoic acid (n=24), linked, unsubstituted  (cytosol)

359. isopentadecanoyl-lipoteichoic acid synthesis (n=24), linked, glucose substituted, EC 2.4.1.52
   24 UDP-glucose + Isopentadecanoyllipoteichoic acid (n=24), linked, unsubstituted → 24 UDP + Isopentadecanoyllipoteichoic acid (n=24), linked, glucose substituted  (cytosol)

360. anteisopentadecanoyl-lipoteichoic acid synthesis (n=24), linked, unsubstituted, EC 2.7.8.12
   24 CDPglycerol + Diglucosyl-1,2 dianteisopentadecanoylglycerol → 24 CMP + Anteisopentadecanoyllipoteichoic acid (n=24), linked, unsubstituted  (cytosol)

361. anteisopentadecanoyl-lipoteichoic acid synthesis (n=24), linked, glucose substituted, EC 2.4.1.52
   24 UDP-glucose + Anteisopentadecanoyllipoteichoic acid (n=24), linked, unsubstituted → 24 UDP + Anteisopentadecanoyllipoteichoic acid (n=24), linked, glucose substituted  (cytosol)

362. isohexadecanoyl-lipoteichoic acid synthesis (n=24), linked, unsubstituted, EC 2.7.8.12
   24 CDPglycerol + Diglucosyl-1,2 diisohexadecanoylglycerol → 24 CMP + Isohexadecanoyllipoteichoic acid (n=24), linked, unsubstituted  (cytosol)

363. isohexadecanoyl-lipoteichoic acid synthesis (n=24), linked, glucose substituted, EC 2.4.1.52
   24 UDP-glucose + Isohexadecanoyllipoteichoic acid (n=24), linked, unsubstituted → 24 UDP + Isohexadecanoyllipoteichoic acid (n=24), linked, glucose substituted  (cytosol)

364. fatty-acid--CoA ligase (Iso-C14:0), EC 6.2.1.3
   ATP + CoA + H+ + fa1 → PPi + AMP + Iso-C14:0 CoA  (cytosol)

365. fatty-acid--CoA ligase (anteiso-C15:0), EC 6.2.1.3
   ATP + CoA + H+ + fa4 → PPi + AMP + Anteiso-C15:0 CoA  (cytosol)

366. fatty-acid--CoA ligase (Iso-C15:0), EC 6.2.1.3
   ATP + CoA + H+ + fa3 → PPi + AMP + Iso-C15:0 CoA  (cytosol)

367. fatty-acid--CoA ligase (Iso-C16:0), EC 6.2.1.3
   ATP + CoA + H+ + fa6 → PPi + AMP + Iso-C16:0 CoA  (cytosol)

368. fatty-acid--CoA ligase (anteiso-C17:0), EC 6.2.1.3
   ATP + CoA + H+ + fa12 → PPi + AMP + Anteiso-C17:0 CoA  (cytosol)

369. fatty-acid--CoA ligase (Iso-C17:0), EC 6.2.1.3
   ATP + CoA + H+ + fa11 → PPi + AMP + Iso-C17:0 CoA  (cytosol)

370. S-Adenosyl-L-methionine:tRNA (guanine-N1-)-methyltransferase, EC 2.1.1.31
   S-Adenosyl-L-methionine + tRNA guanine → S-Adenosyl-homocysteine + H+ + tRNA containing N1-methylguanine  (cytosol)

371. S-Adenosyl-L-methionine:tRNA (guanine-N7-)-methyltransferase, EC 2.1.1.33
   S-Adenosyl-L-methionine + tRNA guanine → S-Adenosyl-homocysteine + tRNA containing N7-methylguanine  (cytosol)

372. ferrochelatase
   Fe2+ + Protoporphyrin ⇌ Heme + 2 H+  (cytosol)

373. adenine phosphoribosyltransferase, EC 2.4.2.7
   PPi + AICAR ⇌ PRPP + C04051  (cytosol)

374. Gly-Cys aminopeptidase, EC 3.4.11.2
   H2O + Gly-Cys → Glycine + L-Cysteine  (cytosol)

375. Gly-Leu aminopeptidase, EC 3.4.11.2
   H2O + Gly-Leu → Glycine + L-Leucine  (cytosol)

376. Gly-Phe aminopeptidase, EC 3.4.11.2
   H2O + Gly-Phe → Glycine + L-Phenylalanine  (cytosol)

377. Gly-Try aminopeptidase, EC 3.4.11.2
   H2O + Gly-Tyr → Glycine + L-Tyrosine  (cytosol)

378. 3-Hydroxybutyryl-CoA-hydratase
   H2O + Crotonyl-CoA ⇌ 3-Hydroxybutyryl-CoA  (cytosol)

379. 3-Hydroxybutyryl-CoA-reductase
   NAD + 3-Hydroxybutyryl-CoA ⇌ NADH + H+ + Acetoacetyl-CoA  (cytosol)

380. ferredoxin-NADP reductase, EC 1.18.1.2
   NADP + H+ + ferrodoxin (reduced form 4:2) ⇌ NADPH + ferrodoxin (oxidized form 4:2)  (cytosol)

381. Spermidine dehydrogenase
   4-Aminobutanal + 1,3-Propanediamine + FADH2 → H2O + FAD + Spermidine  (cytosol)

382. Peptidoglycan subunit synthesis
   2 Undecaprenyl-diphospho-N-acetylmuramoyl--N-acetylglucosamine-L-ala-D-glu-meso-2-6-diaminopimeloyl-D-ala-D-ala → 2 H+ + 2 Bactoprenyl diphosphate + two linked disacharide pentapeptide murein units (uncrosslinked, middle of chain)  (cytosol)

383. ATP:N-acetyl-D-hexosamine 1-phosphotransferase, EC 2.7.1.162
   ATP + N-Acetyl-D-hexosamine ⇌ ADP + N-Acetyl-alpha-D-hexosamine 1-phosphate  (cytosol)

384. [enzyme]-S-sulfanylcysteine:tRNA-uridine sulfurtransferase(ATP-hydrolysing), EC 2.8.1.4
   ATP + tRNA uridine + C15812 ⇌ PPi + AMP + C15811 + tRNA containing s2U  (cytosol)

385. ATP:[protein]-L-tyrosine O-phosphotransferase (receptor-type), EC 2.7.10.1, 2.7.10.2, 2.7.12.1, 2.7.12.2
   ATP + Protein tyrosine → ADP + Protein tyrosine phosphate  (cytosol)

386. Protein-tyrosine-phosphate phosphohydrolase, EC 3.1.3.48
   H2O + Protein tyrosine phosphate → Phosphate + H+ + Protein tyrosine  (cytosol)